One subsystem of SRR9219842.asm1 (Gibbons-Lab/2021_microbiome_course_data), a genome-scale metabolic model of an organism or community that the file does not name: 13 reactions and 17 genes.
The model file names no subsystems; reactions are grouped by the subsystem or pathway that their identifiers have in BiGG, VMH, KEGG or MetaCyc, so a group may be only a fragment of its pathway.

1. L-arginine transport via ABC system, EC 3.6.3.21
   L-Arginine [extracellular space] + ATP [cytosol] + H2O [cytosol] -> ADP [cytosol] + L-Arginine [cytosol] + H+ [cytosol] + Phosphate [cytosol]
   Genes: k141_143_85 or k141_206_14 or k141_206_15 or k141_507_117 or (k141_507_116 and k141_507_117) or (k141_206_15 and k141_507_115 and k141_507_117)
   Rhea 29879, 29880; MetaNetX MNXR95952

2. L-asparagine transport via ABC system
   L-Asparagine [extracellular space] + ATP [cytosol] + H2O [cytosol] -> ADP [cytosol] + L-Asparagine [cytosol] + H+ [cytosol] + Phosphate [cytosol]
   Genes: k141_143_85 or k141_206_14 or k141_206_15 or k141_507_117
   MetaNetX MNXR96065

3. Glycine transport via ABC system
   ATP [cytosol] + Glycine [extracellular space] + H2O [cytosol] -> ADP [cytosol] + Glycine [cytosol] + H+ [cytosol] + Phosphate [cytosol]
   Genes: k141_143_85 or k141_206_14 or k141_206_15 or k141_507_117
   MetaNetX MNXR100367

4. L-lysine transport via ABC system, EC 3.6.3.21
   ATP [cytosol] + H2O [cytosol] + L-Lysine [extracellular space] -> ADP [cytosol] + H+ [cytosol] + L-Lysine [cytosol] + Phosphate [cytosol]
   Genes: k141_143_85 or k141_206_14 or k141_206_15 or k141_507_117
   Rhea 29887, 29888; MetaNetX MNXR101265

5. NAabc
   ATP [cytosol] + H2O [cytosol] + Sodium [extracellular space] -> ADP [cytosol] + H+ [cytosol] + Sodium [cytosol] + Phosphate [cytosol]
   Genes: k141_507_133

6. NO3abc
   ATP [cytosol] + H2O [cytosol] + Nitrate [extracellular space] -> ADP [cytosol] + H+ [cytosol] + Nitrate [cytosol] + Phosphate [cytosol]
   Genes: k141_143_85 or k141_363_115

7. PHEabc
   ATP [cytosol] + H2O [cytosol] + L-Phenylalanine [extracellular space] -> ADP [cytosol] + H+ [cytosol] + L-Phenylalanine [cytosol] + Phosphate [cytosol]
   Genes: k141_143_85 or k141_206_14 or k141_206_15 or k141_507_117

8. PPATabc
   ATP [cytosol] + H2O [cytosol] + Phosphonate [extracellular space] -> ADP [cytosol] + H+ [cytosol] + Phosphate [cytosol] + Phosphonate [cytosol]
   Genes: k141_819_45 or k141_819_46

9. Raffinose transport via ABC system (import)
   ATP [cytosol] + H2O [cytosol] + Raffinose [extracellular space] -> ADP [cytosol] + H+ [cytosol] + Phosphate [cytosol] + Raffinose [cytosol]
   Genes: k141_819_104 and k141_819_105 and k141_819_106
   MetaNetX MNXR103417

10. L-serine transport via ABC system
   ATP [cytosol] + H2O [cytosol] + L-Serine [extracellular space] -> ADP [cytosol] + H+ [cytosol] + Phosphate [cytosol] + L-Serine [cytosol]
   Genes: k141_143_85 or k141_206_14 or k141_206_15 or k141_507_117
   MetaNetX MNXR104351

11. L-threonine transport via ABC system
   ATP [cytosol] + H2O [cytosol] + L-Threonine [extracellular space] -> ADP [cytosol] + H+ [cytosol] + Phosphate [cytosol] + L-Threonine [cytosol]
   Genes: k141_143_85 or k141_206_14 or k141_206_15 or k141_507_117 or (k141_756_26 and k141_756_27 and k141_756_28 and k141_756_29)
   MetaNetX MNXR104849

12. TRPabc
   ATP [cytosol] + H2O [cytosol] + L-Tryptophan [extracellular space] -> ADP [cytosol] + H+ [cytosol] + Phosphate [cytosol] + L-Tryptophan [cytosol]
   Genes: k141_143_85 or k141_206_14 or k141_206_15 or k141_507_117

13. TYRabc
   ATP [cytosol] + H2O [cytosol] + L-Tyrosine [extracellular space] -> ADP [cytosol] + H+ [cytosol] + Phosphate [cytosol] + L-Tyrosine [cytosol]
   Genes: k141_143_85 or k141_206_14 or k141_206_15 or k141_507_117

Subsystem: ATP-driven transport